D-Glutamine and D-glutamate metabolism in Veillonella parvula (strain ATCC 10790 / DSM 2008 / JCM 12972 / Te3)
Subsystem of Path2Models BMID000000141083, a genome-scale metabolic model of Veillonella parvula (strain ATCC 10790 / DSM 2008 / JCM 12972 / Te3). It holds 6 reactions and 14 genes.
The model assigns no subsystems; reactions are grouped by the KEGG pathway of their KEGG reaction, so a group may be only a fragment of its pathway. Arrows are two-way because the pipeline did not curate directions.

reaction | equation | compartment | EC | gene rule | PMID
MNXR5205_i: UDP-N-acetylmuramoyl-L-alanine:D-glutamate ligase(ADP-forming) | H(+) + ADP + phosphate + UDP-N-acetylmuramoyl-L-alanyl-D-glutamate(4-) <-> UDP-N-acetylmuramoyl-L-alaninate(3-) + ATP + D-glutamate | intracellular | 6.3.2.9 | Vpar_1114 or MetaCyc_GHOS_1143_MONOMER | -
MNXR31606_i: glutamate racemase | L-glutamate <-> D-glutamate | intracellular | 5.1.1.3 | Vpar_0430 or MetaCyc_GHOS_439_MONOMER | -
MNXR55986_i: UDP-N-acetylmuramate:L-alanine ligase (ADP-forming) | H(+) + UDP-N-acetylmuramoyl-L-alaninate(3-) + ADP + phosphate <-> ATP + L-alanine zwitterion + UDP-N-acetyl-alpha-D-muramate | intracellular | 6.3.2.8 | Vpar_1112 or MetaCyc_GHOS_1141_MONOMER | -
MNXR32746_i: L-Glutamine amidohydrolase | H2O + L-glutamine zwitterion <-> NH4(+) + L-glutamate | intracellular | 1.4.1.13, 1.4.7.1, 3.5.1.2, 3.5.1.38, 4.3.3.6, 6.3.5.4, 6.3.5.5 | Vpar_0890 or MetaCyc_GHOS_582_MONOMER or MetaCyc_GHOS_583_MONOMER or MetaCyc_GHOS_1700_MONOMER | -
MNXR32818_i: L-glutamate:NAD+ oxidoreductase (deaminating) | H2O + NAD(+) + L-glutamate <-> H(+) + NADH(2-) + NH4(+) + 2-oxoglutarate | intracellular | 1.4.1.2, 1.4.1.3, 1.4.1.4 | Vpar_1550 or Vpar_0075 or Vpar_1719 | -
MNXR33333_i: L-Glutamate:NADP+ oxidoreductase (deaminating) | H2O + NADP(+) + L-glutamate <-> H(+) + NH4(+) + 2-oxoglutarate + NADPH | intracellular | 1.4.1.13, 1.4.1.2, 1.4.1.3, 1.4.1.4 | Vpar_1550 or Vpar_0075 or Vpar_1719 or MetaCyc_GHOS_1612_MONOMER | -